stachyose degradation in an organism or community that the file does not name
Subsystem of filtered-Reactions.tbl (DriesClose/Validation-PaRMMoSaHN), a genome-scale metabolic model of an organism or community that the file does not name. It holds 8 reactions and 6 genes.

1. UDP-N-acetyl-D-glucosamine 4-epimerase (rxn00295_c0), EC 5.1.3.2
   UDP-N-acetylglucosamine ⇌ UDP-N-acetyl-D-galactosamine  (cytosol)
   Genes: MAHDIM_01670 or MAHDIM_11410
   KEGG R00418; MetaNetX MNXR105027

2. ATP:D-galactose 1-phosphotransferase (rxn00808_c0), EC 2.7.1.6
   ATP + Galactose → H+ + ADP + D-Galactose 1-phosphate  (cytosol)
   Genes: MAHDIM_11430
   KEGG R01092; MetaNetX MNXR99985

3. UTP:alpha-D-galactose-1-phosphate uridylyltransferase (rxn00355_c0), EC 2.7.7.64, 2.7.7.10
   UTP + D-Galactose 1-phosphate ⇌ PPi + UDP-galactose  (cytosol)
   Genes: MAHDIM_04900
   KEGG R00502; MetaNetX MNXR100014

4. UDPglucose 4-epimerase (rxn00214_c0), EC 5.1.3.2
   UDP-glucose ⇌ UDP-galactose  (cytosol)
   Genes: MAHDIM_11410
   MetaNetX MNXR105057

5. UDPglucose:alpha-D-galactose-1-phosphate uridylyltransferase (rxn00701_c0), EC 2.7.7.12
   UDP-glucose + D-Galactose 1-phosphate ⇌ Glucose-1-phosphate + UDP-galactose  (cytosol)
   Genes: MAHDIM_11425
   MetaNetX MNXR105090

6. UTP:alpha-D-glucose-1-phosphate uridylyltransferase (rxn00213_c0), EC 2.7.7.64, 2.7.7.9
   UTP + Glucose-1-phosphate ⇌ PPi + UDP-glucose  (cytosol)
   Genes: MAHDIM_07615
   MetaNetX MNXR100022

7. dTDPglucose 4-epimerase (rxn02138_c0), EC 5.1.3.2
   dTDPglucose ⇌ dTDP-galactose  (cytosol)
   Genes: MAHDIM_11410
   KEGG R02984; MetaNetX MNXR107867

8. ATP:D-galactose 1-phosphotransferase (rxn15120_c0), EC 2.7.1.6
   ATP + beta D-Galactose → H+ + ADP + D-Galactose 1-phosphate  (cytosol)
   Genes: MAHDIM_11430